Thiamine metabolism in Streptococcus macedonicus
Subsystem of 59310.49 (emmamglass/ProbioticsAndWomensHealth), a genome-scale metabolic model of Streptococcus macedonicus. It holds 9 reactions and 9 genes.
The model file names no subsystems; reactions are grouped by the subsystem or pathway that their identifiers have in BiGG, VMH, KEGG or MetaCyc, so a group may be only a fragment of its pathway.
The model names genes by KEGG entries, such as stb:SGPB_1037. These are probably homologs, not this organism's own genes.

reaction | equation | compartment | EC | gene rule | PMID
Hydroxyethylthiazole Kinase | 4-Methyl-5--2-hydroxyethyl-thiazole + ATP <-> ADP + H+ + 4-Methyl-5--2-phosphoethyl-thiazole | cytosol | 2.7.1.50 | stb:SGPB_1037 | -
Tmp-Ppase | 4-Methyl-5--2-phosphoethyl-thiazole + 4-Amino-2-methyl-5-diphosphomethylpyrimidine + H+ <-> Thiamine phosphate + PPi | cytosol | 2.5.1.3 | stb:SGPB_1036 or gur:Gura_3851 | -
Rxnqt-4191.D | H2O + Thiamine phosphate -> Phosphate + H+ + Thiamin | cytosol | 3.1.3.-, 3.1.3.100, 3.1.3.2 | sgg:SGGBAA2069_c19600 or psuu:Psuf_007680 | -
Thiamine Pyrophosphokinase | ATP + Thiamin <-> AMP + TPP + H+ | cytosol | 2.7.6.2 | stb:SGPB_1830 | -
Thiamin Diphosphate Phosphohydrolase | H2O + TPP <-> Phosphate + H+ + Thiamine phosphate | cytosol | 3.6.1.15 | sgg:SGGBAA2069_c19600 or psuu:Psuf_007680 | -
Thiamin Hydrolase | Toxopyrimidine + 4-Methyl-5--2-hydroxyethyl-thiazole -> Thiamin + H2O | cytosol | 3.5.99.2 | stb:SGPB_1039 | -
1-Deoxy-D-Xylulose-5-Phosphate Synthase | Pyruvate + H+ + Glyceraldehyde3-phosphate -> 1-deoxy-D-xylulose5-phosphate + CO2 | cytosol | 2.2.1.7 | stb:SGPB_1212 | -
Hydroxymethylpyrimidine Kinase (Phosphorylating) | ATP + Toxopyrimidine <-> ADP + H+ + 4-Amino-5-phosphomethyl-2-methylpyrimidine | cytosol | 2.7.1.49 | gur:Gura_3851 or stb:SGPB_1038 | -
Hydroxymethylpyrimidine Phosphokinase | 4-Amino-5-phosphomethyl-2-methylpyrimidine + ATP <-> ADP + 4-Amino-2-methyl-5-diphosphomethylpyrimidine | cytosol | 2.7.4.7 | gur:Gura_3851 or stb:SGPB_1038 | -